Lactobacillus brevis ATCC 367 (Tjmoutinho/Lactobacillus): Transport
Organism: Levilactobacillus brevis ATCC 367
105 reactions and 89 genes.
The model file names no subsystems; reactions are grouped by the subsystem or pathway that their identifiers have in BiGG, VMH, KEGG or MetaCyc, so a group may be only a fragment of its pathway.

1. hydrogenase (ubiquinone-8: 2 protons), EC 1.18.99.1
   2 H+ [cytosol] + H2 [cytosol] + Ubiquinone-8 [cytosol] => 2 H+ [extracellular] + Ubiquinol-8 [cytosol]
   Genes: 387344_._15_._peg_._1555

2. L-methionine R-oxide transport via ABC system
   H2O [cytosol] + ATP [cytosol] + L-methionine R-oxide [extracellular] => ADP [cytosol] + Phosphate [cytosol] + H+ [cytosol] + L-methionine R-oxide [cytosol]
   Genes: 387344_._15_._peg_._1859 and 387344_._15_._peg_._1861

3. Lead (Pb+2) ABC transporter
   H2O [cytosol] + ATP [cytosol] + Pb [cytosol] => ADP [cytosol] + Phosphate [cytosol] + H+ [cytosol] + Pb [extracellular]
   Genes: 387344_._15_._peg_._263 or 387344_._15_._peg_._267

4. glycine transport in/out via proton symport, EC 2.A.3.1.-
   Glycine [extracellular] + H+ [extracellular] <=> Glycine [cytosol] + H+ [cytosol]
   Genes: 387344_._15_._peg_._1028 or 387344_._15_._peg_._1129

5. oligopeptide-transporting ATPase, EC 3.6.3.23, 3.A.1.5.-
   H2O [cytosol] + ATP [cytosol] + L-alanylglycine [extracellular] => ADP [cytosol] + Phosphate [cytosol] + H+ [cytosol] + L-alanylglycine [cytosol]
   Genes: (387344_._15_._peg_._1674 or 387344_._15_._peg_._174) or (387344_._15_._peg_._1676 or 387344_._15_._peg_._172) or (387344_._15_._peg_._1675 or 387344_._15_._peg_._175) or (387344_._15_._peg_._12 or 387344_._15_._peg_._1362 or 387344_._15_._peg_._15 or 387344_._15_._peg_._1678 or 387344_._15_._peg_._1679 or 387344_._15_._peg_._171 or 387344_._15_._peg_._1850 or 387344_._15_._peg_._1863 or 387344_._15_._peg_._2081 or 387344_._15_._peg_._26 or 387344_._15_._peg_._58)

6. Dipeptide transport via ABC system (ala-thr), EC 3.A.1.5.-
   H2O [cytosol] + ATP [cytosol] + ala-L-Thr-L [extracellular] => ADP [cytosol] + Phosphate [cytosol] + H+ [cytosol] + ala-L-Thr-L [cytosol]
   Genes: (387344_._15_._peg_._1674 or 387344_._15_._peg_._174) or (387344_._15_._peg_._1676 or 387344_._15_._peg_._172) or (387344_._15_._peg_._1675 or 387344_._15_._peg_._175) or (387344_._15_._peg_._12 or 387344_._15_._peg_._1362 or 387344_._15_._peg_._15 or 387344_._15_._peg_._1678 or 387344_._15_._peg_._1679 or 387344_._15_._peg_._171 or 387344_._15_._peg_._1850 or 387344_._15_._peg_._1863 or 387344_._15_._peg_._2081 or 387344_._15_._peg_._26 or 387344_._15_._peg_._58)

7. Dipeptide transport via ABC system (ala-glu), EC 3.A.1.5.-
   H2O [cytosol] + ATP [cytosol] + ala-L-glu-L [extracellular] => ADP [cytosol] + Phosphate [cytosol] + H+ [cytosol] + ala-L-glu-L [cytosol]
   Genes: (387344_._15_._peg_._1674 or 387344_._15_._peg_._174) or (387344_._15_._peg_._1676 or 387344_._15_._peg_._172) or (387344_._15_._peg_._1675 or 387344_._15_._peg_._175) or (387344_._15_._peg_._12 or 387344_._15_._peg_._1362 or 387344_._15_._peg_._15 or 387344_._15_._peg_._1678 or 387344_._15_._peg_._1679 or 387344_._15_._peg_._171 or 387344_._15_._peg_._1850 or 387344_._15_._peg_._1863 or 387344_._15_._peg_._2081 or 387344_._15_._peg_._26 or 387344_._15_._peg_._58)

8. salicin transport via PEP:Pyr PTS
   Phosphoenolpyruvate [cytosol] + Salicin [extracellular] <=> Pyruvate [cytosol] + Salicin-6P [cytosol]
   Genes: 387344_._15_._peg_._1466

9. D-glucosamine transport via PEP:Pyr PTS
   Phosphoenolpyruvate [cytosol] + GLUM [extracellular] <=> Pyruvate [cytosol] + D-Glucosamine phosphate [cytosol]
   Genes: 387344_._15_._peg_._1466

10. D-fructose transport via PEP:Pyr PTS
   Phosphoenolpyruvate [cytosol] + D-Fructose [extracellular] <=> Pyruvate [cytosol] + D-fructose-1-phosphate [cytosol]
   Genes: 387344_._15_._peg_._1466

11. mannitol transport via PEP:Pyr PTS
   Phosphoenolpyruvate [cytosol] + D-Mannitol [extracellular] <=> Pyruvate [cytosol] + D-mannitol-1-phosphate [cytosol]
   Genes: 387344_._15_._peg_._1466

12. maltose transport via PEP:Pyr PTS
   Phosphoenolpyruvate [cytosol] + Maltose [extracellular] <=> Pyruvate [cytosol] + maltose-6-phosphate [cytosol]
   Genes: 387344_._15_._peg_._1466

13. sucrose transport via PEP:Pyr PTS
   Phosphoenolpyruvate [cytosol] + Sucrose [extracellular] <=> Pyruvate [cytosol] + 6-Phosphosucrose [cytosol]
   Genes: 387344_._15_._peg_._1466

14. Galactitol transport via PEP:Pyr PTS
   Phosphoenolpyruvate [cytosol] + Dulcose [extracellular] <=> Pyruvate [cytosol] + Galactitol 1-phosphate [cytosol]
   Genes: 387344_._15_._peg_._1466 and 387344_._15_._peg_._321

15. N-Acetyl-D-glucosamine transport via PEP:Pyr PTS
   Phosphoenolpyruvate [cytosol] + N-Acetyl-D-glucosamine [extracellular] <=> Pyruvate [cytosol] + N-Acetyl-D-glucosamine 6-phosphate [cytosol]
   Genes: 387344_._15_._peg_._1466

16. arbutin transport via PEP:Pyr PTS
   Phosphoenolpyruvate [cytosol] + Ursin [extracellular] <=> Pyruvate [cytosol] + Arbutin-6P [cytosol]
   Genes: 387344_._15_._peg_._1466

17. D-sorbitol transport via PEP:Pyr PTS
   Phosphoenolpyruvate [cytosol] + Sorbitol [extracellular] <=> Pyruvate [cytosol] + Sorbitol 6-phosphate [cytosol]
   Genes: 387344_._15_._peg_._1466

18. D-mannose transport via PEP:Pyr PTS
   Phosphoenolpyruvate [cytosol] + D-Mannose [extracellular] <=> Pyruvate [cytosol] + D-mannose-6-phosphate [cytosol]
   Genes: 387344_._15_._peg_._538 or (387344_._15_._peg_._1466 and 387344_._15_._peg_._535 and 387344_._15_._peg_._536 and 387344_._15_._peg_._537)

19. D-glucose transport via PEP:Pyr PTS
   D-Glucose [extracellular] + Phosphoenolpyruvate [cytosol] <=> Pyruvate [cytosol] + D-glucose-6-phosphate [cytosol]
   Genes: 387344_._15_._peg_._1466

20. trehalose transport via PEP:Pyr PTS
   Phosphoenolpyruvate [cytosol] + TRHL [extracellular] <=> Pyruvate [cytosol] + Trehalose 6-phosphate [cytosol]
   Genes: 387344_._15_._peg_._1466

21. Cadmium-translocating P-type ATPase, EC 3.6.3.3, 3.6.3.46, 3.A.3.-.-
   H2O [cytosol] + ATP [cytosol] + Cd2+ [cytosol] => ADP [cytosol] + Phosphate [cytosol] + H+ [cytosol] + Cd2+ [extracellular]
   Genes: 387344_._15_._peg_._263 or 387344_._15_._peg_._267

22. H2Ot5
   H2O [cytosol] => H2O [extracellular]

23. glycerol-3-phosphate transport in via proton symport
   H+ [extracellular] + Glycerol-3-phosphate [extracellular] <=> H+ [cytosol] + Glycerol-3-phosphate [cytosol]
   Genes: 387344_._15_._peg_._99

24. L-arabinose transport via proton symport
   H+ [extracellular] + L-Arabinose [extracellular] <=> H+ [cytosol] + L-Arabinose [cytosol]
   Genes: 387344_._15_._peg_._1650 or 387344_._15_._peg_._182

25. oligopeptide-transporting ATPase, EC 3.6.3.23, 3.A.1.5.-
   H2O [cytosol] + ATP [cytosol] + Cys-Gly [extracellular] => ADP [cytosol] + Phosphate [cytosol] + H+ [cytosol] + Cys-Gly [cytosol]
   Genes: (387344_._15_._peg_._1674 or 387344_._15_._peg_._174) or (387344_._15_._peg_._1676 or 387344_._15_._peg_._172) or (387344_._15_._peg_._1675 or 387344_._15_._peg_._175) or (387344_._15_._peg_._12 or 387344_._15_._peg_._1362 or 387344_._15_._peg_._15 or 387344_._15_._peg_._1678 or 387344_._15_._peg_._1679 or 387344_._15_._peg_._171 or 387344_._15_._peg_._1850 or 387344_._15_._peg_._1863 or 387344_._15_._peg_._2081 or 387344_._15_._peg_._26 or 387344_._15_._peg_._58)

26. D-gluconate transport via proton symport, reversible
   H+ [extracellular] + GLCN [extracellular] <=> H+ [cytosol] + GLCN [cytosol]
   Genes: 387344_._15_._peg_._1491 or 387344_._15_._peg_._1500

27. Ammonia transport via diffusion
   NH3 [extracellular] <=> NH3 [cytosol]
   Genes: 387344_._15_._peg_._816

28. arginine/ornithine antiporter
   L-Arginine [extracellular] + Ornithine [cytosol] <=> L-Arginine [cytosol] + Ornithine [extracellular]
   Genes: 387344_._15_._peg_._1662 or 387344_._15_._peg_._1929 or 387344_._15_._peg_._1932 or 387344_._15_._peg_._1935

29. nickel transport via ABC system, EC 3.6.3.24, 7.2.2.i
   H2O [cytosol] + ATP [cytosol] + Ni2+ [extracellular] => ADP [cytosol] + Phosphate [cytosol] + H+ [cytosol] + Ni2+ [cytosol]
   Genes: 387344_._15_._peg_._1763

30. NMN permease
   Nicotinamide ribonucleotide [extracellular] <=> Nicotinamide ribonucleotide [cytosol]
   Genes: 387344_._15_._peg_._1022

31. oligopeptide-transporting ATPase, EC 3.6.3.23, 3.A.1.5.-
   H2O [cytosol] + ATP [cytosol] + Gly-Met [extracellular] => ADP [cytosol] + Phosphate [cytosol] + H+ [cytosol] + Gly-Met [cytosol]
   Genes: (387344_._15_._peg_._1674 or 387344_._15_._peg_._174) or (387344_._15_._peg_._1676 or 387344_._15_._peg_._172) or (387344_._15_._peg_._1675 or 387344_._15_._peg_._175) or (387344_._15_._peg_._12 or 387344_._15_._peg_._1362 or 387344_._15_._peg_._15 or 387344_._15_._peg_._1678 or 387344_._15_._peg_._1679 or 387344_._15_._peg_._171 or 387344_._15_._peg_._1850 or 387344_._15_._peg_._1863 or 387344_._15_._peg_._2081 or 387344_._15_._peg_._26 or 387344_._15_._peg_._58)

32. phosphate-transporting ATPase, EC 3.6.3.27, 3.A.1.7.-, 7.3.2.1
   H2O [cytosol] + ATP [cytosol] + Phosphate [extracellular] <=> ADP [cytosol] + 2 Phosphate [cytosol] + H+ [cytosol]
   Genes: (387344_._15_._peg_._1772 or 387344_._15_._peg_._616 or 387344_._15_._peg_._617) and (387344_._15_._peg_._1773 or 387344_._15_._peg_._615) and (387344_._15_._peg_._1774 or 387344_._15_._peg_._614) and (387344_._15_._peg_._1775 or 387344_._15_._peg_._613)

33. nonpolar-amino-acid-transporting ATPase, EC 3.6.3.22
   H2O [cytosol] + ATP [cytosol] + L-Methionine [extracellular] => ADP [cytosol] + Phosphate [cytosol] + L-Methionine [cytosol] + H+ [cytosol]
   Genes: 387344_._15_._peg_._1859 and 387344_._15_._peg_._1861

34. cytochrome oxidase bo3 (ubiquinol-8: 2.5 protons)
   0.5 O2 [cytosol] + 2.5 H+ [cytosol] + Ubiquinol-8 [cytosol] => H2O [cytosol] + 2.5 H+ [extracellular] + Ubiquinone-8 [cytosol]
   Genes: 387344_._15_._peg_._1554 and 387344_._15_._peg_._1555

35. Choline ABC transport
   H2O [cytosol] + ATP [cytosol] + Choline sulfate [extracellular] => ADP [cytosol] + Phosphate [cytosol] + H+ [cytosol] + Choline sulfate [cytosol]
   Genes: 387344_._15_._peg_._288

36. zinc transport via ABC system, EC 3.A.1.15.-, 7.2.2.s
   H2O [cytosol] + ATP [cytosol] + Zn2+ [extracellular] => ADP [cytosol] + Phosphate [cytosol] + Zn2+ [cytosol] + H+ [cytosol]
   Genes: 387344_._15_._peg_._462

37. choline transport via ABC system
   H2O [cytosol] + ATP [cytosol] + Choline [extracellular] => ADP [cytosol] + Phosphate [cytosol] + H+ [cytosol] + Choline [cytosol]
   Genes: 387344_._15_._peg_._288

38. oligopeptide-transporting ATPase, EC 3.6.3.23, 3.A.1.5.-
   H2O [cytosol] + ATP [cytosol] + ala-L-asp-L [extracellular] => ADP [cytosol] + Phosphate [cytosol] + H+ [cytosol] + ala-L-asp-L [cytosol]
   Genes: (387344_._15_._peg_._1674 or 387344_._15_._peg_._174) or (387344_._15_._peg_._1676 or 387344_._15_._peg_._172) or (387344_._15_._peg_._1675 or 387344_._15_._peg_._175) or (387344_._15_._peg_._12 or 387344_._15_._peg_._1362 or 387344_._15_._peg_._15 or 387344_._15_._peg_._1678 or 387344_._15_._peg_._1679 or 387344_._15_._peg_._171 or 387344_._15_._peg_._1850 or 387344_._15_._peg_._1863 or 387344_._15_._peg_._2081 or 387344_._15_._peg_._26 or 387344_._15_._peg_._58)

39. Gly-Phe ABC transporters, EC 3.A.1.5.-
   H2O [cytosol] + ATP [cytosol] + Gly-Phe [extracellular] => ADP [cytosol] + Phosphate [cytosol] + H+ [cytosol] + Gly-Phe [cytosol]
   Genes: (387344_._15_._peg_._1674 or 387344_._15_._peg_._174) or (387344_._15_._peg_._1676 or 387344_._15_._peg_._172) or (387344_._15_._peg_._1675 or 387344_._15_._peg_._175) or (387344_._15_._peg_._12 or 387344_._15_._peg_._1362 or 387344_._15_._peg_._15 or 387344_._15_._peg_._1678 or 387344_._15_._peg_._1679 or 387344_._15_._peg_._171 or 387344_._15_._peg_._1850 or 387344_._15_._peg_._1863 or 387344_._15_._peg_._2081 or 387344_._15_._peg_._26 or 387344_._15_._peg_._58)

40. D-serine transport via proton symport, EC 2.A.3.1.-
   H+ [extracellular] + D-Serine [extracellular] <=> H+ [cytosol] + D-Serine [cytosol]
   Genes: 387344_._15_._peg_._1028 or 387344_._15_._peg_._1129

41. 4-aminobutyrate/glutamate antiport
   L-Glutamate [extracellular] + GABA [cytosol] <=> L-Glutamate [cytosol] + GABA [extracellular]
   Genes: 387344_._15_._peg_._77

42. GLUt2
   L-Glutamate [extracellular] + H+ [extracellular] <=> L-Glutamate [cytosol] + H+ [cytosol]
   Genes: 387344_._15_._peg_._81

43. SERt2, EC 2.A.42.-.-
   L-Serine [extracellular] + H+ [extracellular] <=> L-Serine [cytosol] + H+ [cytosol]
   Genes: 387344_._15_._peg_._1028 or 387344_._15_._peg_._1129

44. D-xylose transport in via proton symport
   H+ [extracellular] + Xylose [extracellular] <=> H+ [cytosol] + Xylose [cytosol]
   Genes: (387344_._15_._peg_._1650 or 387344_._15_._peg_._182) or (387344_._15_._peg_._2078 or 387344_._15_._peg_._2190 or 387344_._15_._peg_._279 or 387344_._15_._peg_._454) or (387344_._15_._peg_._183 or 387344_._15_._peg_._2102)

45. D-methionine transport via ABC system, EC 7.4.2.j
   H2O [cytosol] + ATP [cytosol] + D-Methionine [extracellular] => ADP [cytosol] + Phosphate [cytosol] + H+ [cytosol] + D-Methionine [cytosol]
   Genes: 387344_._15_._peg_._1859 and 387344_._15_._peg_._1861

46. Aspartate-H+ symport
   L-Aspartate [extracellular] + H+ [extracellular] <=> L-Aspartate [cytosol] + H+ [cytosol]
   Genes: 387344_._15_._peg_._81

47. Butyro-betaine ABC transport
   H2O [cytosol] + ATP [cytosol] + Butyro-betaine [extracellular] => ADP [cytosol] + Phosphate [cytosol] + H+ [cytosol] + Butyro-betaine [cytosol]
   Genes: 387344_._15_._peg_._252 and 387344_._15_._peg_._253 and 387344_._15_._peg_._253

48. Gly-Cys ABC transporters, EC 3.A.1.5.-
   H2O [cytosol] + ATP [cytosol] + Gly-Cys [extracellular] => ADP [cytosol] + Phosphate [cytosol] + H+ [cytosol] + Gly-Cys [cytosol]
   Genes: (387344_._15_._peg_._1674 or 387344_._15_._peg_._174) or (387344_._15_._peg_._1676 or 387344_._15_._peg_._172) or (387344_._15_._peg_._1675 or 387344_._15_._peg_._175) or (387344_._15_._peg_._12 or 387344_._15_._peg_._1362 or 387344_._15_._peg_._15 or 387344_._15_._peg_._1678 or 387344_._15_._peg_._1679 or 387344_._15_._peg_._171 or 387344_._15_._peg_._1850 or 387344_._15_._peg_._1863 or 387344_._15_._peg_._2081 or 387344_._15_._peg_._26 or 387344_._15_._peg_._58)

49. Xanthine ion-coupled transport, EC 2.A.40.-.-
   H+ [extracellular] + XAN [extracellular] <=> H+ [cytosol] + XAN [cytosol]
   Genes: 387344_._15_._peg_._1020 or 387344_._15_._peg_._1747

50. oligopeptide-transporting ATPase, EC 3.6.3.23, 3.A.1.5.-
   H2O [cytosol] + ATP [cytosol] + Gly-Gln [extracellular] => ADP [cytosol] + Phosphate [cytosol] + H+ [cytosol] + Gly-Gln [cytosol]
   Genes: (387344_._15_._peg_._1674 or 387344_._15_._peg_._174) or (387344_._15_._peg_._1676 or 387344_._15_._peg_._172) or (387344_._15_._peg_._1675 or 387344_._15_._peg_._175) or (387344_._15_._peg_._12 or 387344_._15_._peg_._1362 or 387344_._15_._peg_._15 or 387344_._15_._peg_._1678 or 387344_._15_._peg_._1679 or 387344_._15_._peg_._171 or 387344_._15_._peg_._1850 or 387344_._15_._peg_._1863 or 387344_._15_._peg_._2081 or 387344_._15_._peg_._26 or 387344_._15_._peg_._58)

51. allantoin transport in via proton symport
   H+ [extracellular] + Allantoin [extracellular] <=> H+ [cytosol] + Allantoin [cytosol]
   Genes: 387344_._15_._peg_._2139 or 387344_._15_._peg_._414

52. riboflavin transport in via proton symport
   H+ [extracellular] + Riboflavin [extracellular] <=> H+ [cytosol] + Riboflavin [cytosol]
   Genes: 387344_._15_._peg_._746

53. D-alanine transport via proton symport, EC 2.A.3.1.-
   H+ [extracellular] + D-Alanine [extracellular] <=> H+ [cytosol] + D-Alanine [cytosol]
   Genes: (387344_._15_._peg_._1028 or 387344_._15_._peg_._1129) or (387344_._15_._peg_._1028 or 387344_._15_._peg_._1129)

54. D-galactose transport in via proton symport
   H+ [extracellular] + Galactose [extracellular] <=> H+ [cytosol] + Galactose [cytosol]
   Genes: (387344_._15_._peg_._1650 or 387344_._15_._peg_._182) or 387344_._15_._peg_._1502

55. cytosine transport in via proton symport
   H+ [extracellular] + Cytosine [extracellular] <=> H+ [cytosol] + Cytosine [cytosol]
   Genes: 387344_._15_._peg_._2139 or 387344_._15_._peg_._414

56. Thiamine transporter
   H+ [extracellular] + Thiamin [extracellular] <=> H+ [cytosol] + Thiamin [cytosol]
   Genes: 387344_._15_._peg_._2139 or 387344_._15_._peg_._414

57. L-lysine reversible transport via proton symport
   L-Lysine [extracellular] + H+ [extracellular] <=> L-Lysine [cytosol] + H+ [cytosol]
   Genes: 387344_._15_._peg_._1618

58. Glycine betaine transport via ABC system, EC 3.A.1.12.-
   H2O [cytosol] + ATP [cytosol] + BET [extracellular] => ADP [cytosol] + Phosphate [cytosol] + H+ [cytosol] + BET [cytosol]
   Genes: (387344_._15_._peg_._252 and 387344_._15_._peg_._253 and 387344_._15_._peg_._253) or 387344_._15_._peg_._252

59. Gly-Try ABC transporters, EC 3.A.1.5.-
   H2O [cytosol] + ATP [cytosol] + Gly-Tyr [extracellular] => ADP [cytosol] + Phosphate [cytosol] + H+ [cytosol] + Gly-Tyr [cytosol]
   Genes: (387344_._15_._peg_._1674 or 387344_._15_._peg_._174) or (387344_._15_._peg_._1676 or 387344_._15_._peg_._172) or (387344_._15_._peg_._1675 or 387344_._15_._peg_._175) or (387344_._15_._peg_._12 or 387344_._15_._peg_._1362 or 387344_._15_._peg_._15 or 387344_._15_._peg_._1678 or 387344_._15_._peg_._1679 or 387344_._15_._peg_._171 or 387344_._15_._peg_._1850 or 387344_._15_._peg_._1863 or 387344_._15_._peg_._2081 or 387344_._15_._peg_._26 or 387344_._15_._peg_._58)

60. ATP phosphohydrolase (ferric-ion-transporting), EC 3.6.3.30, 7.2.2.e
   H2O [cytosol] + ATP [cytosol] + fe3 [extracellular] => ADP [cytosol] + Phosphate [cytosol] + H+ [cytosol] + fe3 [cytosol]

61. Proton sodium antiport
   H+ [cytosol] + Na+ [extracellular] <=> H+ [extracellular] + Na+ [cytosol]
   Genes: (387344_._15_._peg_._346 or 387344_._15_._peg_._429) or (387344_._15_._peg_._1671 or 387344_._15_._peg_._1672 or 387344_._15_._peg_._659 or 387344_._15_._peg_._850) or (387344_._15_._peg_._1671 or 387344_._15_._peg_._1672 or 387344_._15_._peg_._659 or 387344_._15_._peg_._850)

62. manganese transport in via proton symport, EC 2.A.55.-.-
   Mn2+ [extracellular] + H+ [extracellular] => Mn2+ [cytosol] + H+ [cytosol]
   Genes: 387344_._15_._peg_._221 or 387344_._15_._peg_._324 or 387344_._15_._peg_._420

63. cobalt transport in/out via permease (no H+)
   Co2+ [cytosol] <=> Co2+ [extracellular]
   Genes: 387344_._15_._peg_._305

64. arsenobetaine transport in via ABC system
   H2O [cytosol] + ATP [cytosol] + ARSENOBETAINE [extracellular] => ADP [cytosol] + Phosphate [cytosol] + H+ [cytosol] + ARSENOBETAINE [cytosol]
   Genes: 387344_._15_._peg_._252 and 387344_._15_._peg_._253 and 387344_._15_._peg_._253

65. L-methionine S-oxide transport via ABC system
   H2O [cytosol] + ATP [cytosol] + L-Methionine S-oxide [extracellular] => ADP [cytosol] + Phosphate [cytosol] + H+ [cytosol] + L-Methionine S-oxide [cytosol]
   Genes: 387344_._15_._peg_._1859 and 387344_._15_._peg_._1861

66. Mercury (Hg+2) ABC transporter
   H2O [cytosol] + ATP [cytosol] + Hg2+ [cytosol] => ADP [cytosol] + Phosphate [cytosol] + H+ [cytosol] + Hg2+ [extracellular]
   Genes: 387344_._15_._peg_._263 or 387344_._15_._peg_._267

67. oligopeptide-transporting ATPase, EC 3.6.3.23, 3.A.1.5.-
   H2O [cytosol] + ATP [cytosol] + Ala-Leu [extracellular] => ADP [cytosol] + Phosphate [cytosol] + H+ [cytosol] + Ala-Leu [cytosol]
   Genes: (387344_._15_._peg_._1674 or 387344_._15_._peg_._174) or (387344_._15_._peg_._1676 or 387344_._15_._peg_._172) or (387344_._15_._peg_._1675 or 387344_._15_._peg_._175) or (387344_._15_._peg_._12 or 387344_._15_._peg_._1362 or 387344_._15_._peg_._15 or 387344_._15_._peg_._1678 or 387344_._15_._peg_._1679 or 387344_._15_._peg_._171 or 387344_._15_._peg_._1850 or 387344_._15_._peg_._1863 or 387344_._15_._peg_._2081 or 387344_._15_._peg_._26 or 387344_._15_._peg_._58)

68. oligopeptide-transporting ATPase, EC 3.6.3.23
   H2O [cytosol] + ATP [cytosol] + gly-asp-L [extracellular] => ADP [cytosol] + Phosphate [cytosol] + H+ [cytosol] + gly-asp-L [cytosol]
   Genes: (387344_._15_._peg_._1674 or 387344_._15_._peg_._174) or (387344_._15_._peg_._1676 or 387344_._15_._peg_._172) or (387344_._15_._peg_._1675 or 387344_._15_._peg_._175) or (387344_._15_._peg_._12 or 387344_._15_._peg_._1362 or 387344_._15_._peg_._15 or 387344_._15_._peg_._1678 or 387344_._15_._peg_._1679 or 387344_._15_._peg_._171 or 387344_._15_._peg_._1850 or 387344_._15_._peg_._1863 or 387344_._15_._peg_._2081 or 387344_._15_._peg_._26 or 387344_._15_._peg_._58)

69. cytochrome oxidase bd (menaquinol-8: 2 protons)
   0.5 O2 [cytosol] + 2 H+ [cytosol] + Menaquinol 8 [cytosol] => H2O [cytosol] + 2 H+ [extracellular] + Menaquinone 8 [cytosol]
   Genes: 387344_._15_._peg_._1555 or 387344_._15_._peg_._1554

70. Hypoxanthine ion-coupled transport
   H+ [extracellular] + HYXN [extracellular] <=> H+ [cytosol] + HYXN [cytosol]
   Genes: 387344_._15_._peg_._2178

71. Crotono-betaine ABC transport
   H2O [cytosol] + ATP [cytosol] + crotonobetaine [extracellular] => ADP [cytosol] + Phosphate [cytosol] + H+ [cytosol] + crotonobetaine [cytosol]
   Genes: 387344_._15_._peg_._252 and 387344_._15_._peg_._253 and 387344_._15_._peg_._253

72. Dipeptide transport via ABC system (gly-pro-L), EC 3.A.1.5.-
   H2O [cytosol] + ATP [cytosol] + gly-pro-L [extracellular] => ADP [cytosol] + Phosphate [cytosol] + H+ [cytosol] + gly-pro-L [cytosol]
   Genes: (387344_._15_._peg_._1674 or 387344_._15_._peg_._174) or (387344_._15_._peg_._1676 or 387344_._15_._peg_._172) or (387344_._15_._peg_._1675 or 387344_._15_._peg_._175) or (387344_._15_._peg_._12 or 387344_._15_._peg_._1362 or 387344_._15_._peg_._15 or 387344_._15_._peg_._1678 or 387344_._15_._peg_._1679 or 387344_._15_._peg_._171 or 387344_._15_._peg_._1850 or 387344_._15_._peg_._1863 or 387344_._15_._peg_._2081 or 387344_._15_._peg_._26 or 387344_._15_._peg_._58)

73. Gly-Leu ABC transporters, EC 3.A.1.5.-
   H2O [cytosol] + ATP [cytosol] + Gly-Leu [extracellular] => ADP [cytosol] + Phosphate [cytosol] + H+ [cytosol] + Gly-Leu [cytosol]
   Genes: (387344_._15_._peg_._1674 or 387344_._15_._peg_._174) or (387344_._15_._peg_._1676 or 387344_._15_._peg_._172) or (387344_._15_._peg_._1675 or 387344_._15_._peg_._175) or (387344_._15_._peg_._12 or 387344_._15_._peg_._1362 or 387344_._15_._peg_._15 or 387344_._15_._peg_._1678 or 387344_._15_._peg_._1679 or 387344_._15_._peg_._171 or 387344_._15_._peg_._1850 or 387344_._15_._peg_._1863 or 387344_._15_._peg_._2081 or 387344_._15_._peg_._26 or 387344_._15_._peg_._58)

74. O2 transport via diffusion
   O2 [extracellular] <=> O2 [cytosol]

75. Dipeptide transport via ABC system (gly-glu)
   H2O [cytosol] + ATP [cytosol] + gly-glu-L [extracellular] => ADP [cytosol] + Phosphate [cytosol] + H+ [cytosol] + gly-glu-L [cytosol]
   Genes: (387344_._15_._peg_._1674 or 387344_._15_._peg_._174) or (387344_._15_._peg_._1676 or 387344_._15_._peg_._172) or (387344_._15_._peg_._1675 or 387344_._15_._peg_._175) or (387344_._15_._peg_._12 or 387344_._15_._peg_._1362 or 387344_._15_._peg_._15 or 387344_._15_._peg_._1678 or 387344_._15_._peg_._1679 or 387344_._15_._peg_._171 or 387344_._15_._peg_._1850 or 387344_._15_._peg_._1863 or 387344_._15_._peg_._2081 or 387344_._15_._peg_._26 or 387344_._15_._peg_._58)

76. oligopeptide-transporting ATPase, EC 3.6.3.23, 3.A.1.5.-
   H2O [cytosol] + ATP [cytosol] + Ala-Gln [extracellular] => ADP [cytosol] + Phosphate [cytosol] + H+ [cytosol] + Ala-Gln [cytosol]
   Genes: (387344_._15_._peg_._1674 or 387344_._15_._peg_._174) or (387344_._15_._peg_._1676 or 387344_._15_._peg_._172) or (387344_._15_._peg_._1675 or 387344_._15_._peg_._175) or (387344_._15_._peg_._12 or 387344_._15_._peg_._1362 or 387344_._15_._peg_._15 or 387344_._15_._peg_._1678 or 387344_._15_._peg_._1679 or 387344_._15_._peg_._171 or 387344_._15_._peg_._1850 or 387344_._15_._peg_._1863 or 387344_._15_._peg_._2081 or 387344_._15_._peg_._26 or 387344_._15_._peg_._58)

77. Uracil permease, EC 2.A.40.-.-
   H+ [extracellular] + Uracil [extracellular] <=> H+ [cytosol] + Uracil [cytosol]
   Genes: (387344_._15_._peg_._2139 or 387344_._15_._peg_._414) or 387344_._15_._peg_._1636

78. ATP phosphohydrolase (polar-amino-acid-importing), EC 3.6.3.21, 7.4.2.1
   H2O [cytosol] + ATP [cytosol] + L-Glutamine [extracellular] => ADP [cytosol] + Phosphate [cytosol] + L-Glutamine [cytosol] + H+ [cytosol]
   Genes: 387344_._15_._peg_._1684 or 387344_._15_._peg_._649

79. Dipeptide transport via ABC system (met-ala), EC 3.A.1.5.-
   H2O [cytosol] + ATP [cytosol] + met-L-ala-L [extracellular] => ADP [cytosol] + Phosphate [cytosol] + H+ [cytosol] + met-L-ala-L [cytosol]
   Genes: (387344_._15_._peg_._1674 or 387344_._15_._peg_._174) or (387344_._15_._peg_._1676 or 387344_._15_._peg_._172) or (387344_._15_._peg_._1675 or 387344_._15_._peg_._175) or (387344_._15_._peg_._12 or 387344_._15_._peg_._1362 or 387344_._15_._peg_._15 or 387344_._15_._peg_._1678 or 387344_._15_._peg_._1679 or 387344_._15_._peg_._171 or 387344_._15_._peg_._1850 or 387344_._15_._peg_._1863 or 387344_._15_._peg_._2081 or 387344_._15_._peg_._26 or 387344_._15_._peg_._58)

80. Dipeptide transport via ABC system (gly-asn), EC 3.A.1.5.-
   H2O [cytosol] + ATP [cytosol] + gly-asn-L [extracellular] => ADP [cytosol] + Phosphate [cytosol] + H+ [cytosol] + gly-asn-L [cytosol]
   Genes: (387344_._15_._peg_._1674 or 387344_._15_._peg_._174) or (387344_._15_._peg_._1676 or 387344_._15_._peg_._172) or (387344_._15_._peg_._1675 or 387344_._15_._peg_._175) or (387344_._15_._peg_._12 or 387344_._15_._peg_._1362 or 387344_._15_._peg_._15 or 387344_._15_._peg_._1678 or 387344_._15_._peg_._1679 or 387344_._15_._peg_._171 or 387344_._15_._peg_._1850 or 387344_._15_._peg_._1863 or 387344_._15_._peg_._2081 or 387344_._15_._peg_._26 or 387344_._15_._peg_._58)

81. Potassium uptake, EC 1.A.1.-.-
   K+ [extracellular] <=> K+ [cytosol]
   Genes: 387344_._15_._peg_._1147

82. Lactose transport via proton symport
   H+ [extracellular] + LACT [extracellular] <=> H+ [cytosol] + LACT [cytosol]
   Genes: 387344_._15_._peg_._1656

83. oligopeptide-transporting ATPase, EC 3.6.3.23, 3.A.1.5.-
   H2O [cytosol] + ATP [cytosol] + Ala-His [extracellular] => ADP [cytosol] + Phosphate [cytosol] + H+ [cytosol] + Ala-His [cytosol]
   Genes: (387344_._15_._peg_._1674 or 387344_._15_._peg_._174) or (387344_._15_._peg_._1676 or 387344_._15_._peg_._172) or (387344_._15_._peg_._1675 or 387344_._15_._peg_._175) or (387344_._15_._peg_._12 or 387344_._15_._peg_._1362 or 387344_._15_._peg_._15 or 387344_._15_._peg_._1678 or 387344_._15_._peg_._1679 or 387344_._15_._peg_._171 or 387344_._15_._peg_._1850 or 387344_._15_._peg_._1863 or 387344_._15_._peg_._2081 or 387344_._15_._peg_._26 or 387344_._15_._peg_._58)

84. thiamine transport via ABC system, EC 7.6.2.p
   H2O [cytosol] + ATP [cytosol] + Thiamin [extracellular] => ADP [cytosol] + Phosphate [cytosol] + H+ [cytosol] + Thiamin [cytosol]
   Genes: 387344_._15_._peg_._1738 and 387344_._15_._peg_._1739

85. CO2 transporter via diffusion
   CO2 [extracellular] <=> CO2 [cytosol]

86. folate transport via proton simport
   H+ [extracellular] + Folate [extracellular] => H+ [cytosol] + Folate [cytosol]

87. ARGt2
   L-Arginine [extracellular] + H+ [extracellular] => L-Arginine [cytosol] + H+ [cytosol]

88. Heme transport via ABC system
   H2O [cytosol] + ATP [cytosol] + Heme [extracellular] => ADP [cytosol] + Phosphate [cytosol] + Heme [cytosol] + H+ [cytosol]

89. Branched chain amino acid:H+ symporter (Isoleucine)
   H+ [extracellular] + L-Isoleucine [extracellular] => H+ [cytosol] + L-Isoleucine [cytosol]

90. chlorideion transport out via diffusion
   Cl- [extracellular] => Cl- [cytosol]

91. propionate transport via diffusion
   Propionate [extracellular] => Propionate [cytosol]

92. Pantothenate sodium symporter
   PAN [extracellular] + Na+ [extracellular] => PAN [cytosol] + Na+ [cytosol]

93. calcium transport in/out via proton antiporter, EC 2.A.19.-.-
   Ca2+ [extracellular] + H+ [cytosol] => Ca2+ [cytosol] + H+ [extracellular]

94. Menaquinone transport
   Menaquinone 7 [extracellular] => Menaquinone 7 [cytosol]

95. Transport of putrescine, extracellular
   H+ [extracellular] + Putrescine [extracellular] => H+ [cytosol] + Putrescine [cytosol]

96. L-tryptophan transport in via proton symport, EC 2.A.3.1.-
   L-Tryptophan [extracellular] + H+ [extracellular] => L-Tryptophan [cytosol] + H+ [cytosol]

97. Octadecanoate transport via proton symport
   H+ [extracellular] + ocdca [extracellular] => H+ [cytosol] + ocdca [cytosol]

98. M-diaminopimelic acid ABC transport, EC 7.4.2.-
   H2O [cytosol] + ATP [cytosol] + meso-2,6-Diaminopimelate [extracellular] => ADP [cytosol] + Phosphate [cytosol] + H+ [cytosol] + meso-2,6-Diaminopimelate [cytosol]

99. L-valine transport in via proton symport
   H+ [extracellular] + L-Valine [extracellular] => H+ [cytosol] + L-Valine [cytosol]

100. Hexadecanoate transport via proton symport
   H+ [extracellular] + Palmitate [extracellular] => H+ [cytosol] + Palmitate [cytosol]

101. spermidine transport via ABC system, EC 3.6.3.31
   H2O [cytosol] + ATP [cytosol] + Spermidine [extracellular] => ADP [cytosol] + Phosphate [cytosol] + H+ [cytosol] + Spermidine [cytosol]

102. Copper transport via ABC system
   H2O [cytosol] + ATP [cytosol] + Cu2+ [extracellular] => ADP [cytosol] + Phosphate [cytosol] + Cu2+ [cytosol] + H+ [cytosol]
   Genes: 387344_._15_._peg_._263 or 387344_._15_._peg_._267

103. Copper-transporting ATPase, EC 3.6.3.-, 3.6.3.4, 3.A.3.-.-
   H2O [cytosol] + ATP [cytosol] + Cu2+ [cytosol] => ADP [cytosol] + Phosphate [cytosol] + Cu2+ [extracellular] + H+ [cytosol]
   Genes: 387344_._15_._peg_._263 or 387344_._15_._peg_._267

104. Mg2+-importing ATPase, EC 3.6.3.2, 7.2.2.m
   H2O [cytosol] + ATP [cytosol] + Mg [extracellular] => ADP [cytosol] + Phosphate [cytosol] + H+ [cytosol] + Mg [cytosol]

105. magnesium transport in/out via permease (no H+), EC 1.A.35.-.-
   Mg [cytosol] <=> Mg [extracellular]
   Genes: 387344_._15_._peg_._305

Genes: 387344_._15_._peg_._1555, 387344_._15_._peg_._1859, 387344_._15_._peg_._1861, 387344_._15_._peg_._263, 387344_._15_._peg_._267, 387344_._15_._peg_._1028, 387344_._15_._peg_._1129, 387344_._15_._peg_._1674, 387344_._15_._peg_._174, 387344_._15_._peg_._1676, 387344_._15_._peg_._172, 387344_._15_._peg_._1675, 387344_._15_._peg_._175, 387344_._15_._peg_._12, 387344_._15_._peg_._1362, 387344_._15_._peg_._15, 387344_._15_._peg_._1678, 387344_._15_._peg_._1679, 387344_._15_._peg_._171, 387344_._15_._peg_._1850, 387344_._15_._peg_._1863, 387344_._15_._peg_._2081, 387344_._15_._peg_._26, 387344_._15_._peg_._58, 387344_._15_._peg_._1466, 387344_._15_._peg_._99, 387344_._15_._peg_._1650, 387344_._15_._peg_._182, 387344_._15_._peg_._1491, 387344_._15_._peg_._1500, 387344_._15_._peg_._816, 387344_._15_._peg_._1662, 387344_._15_._peg_._1929, 387344_._15_._peg_._1932, 387344_._15_._peg_._1935, 387344_._15_._peg_._1763, 387344_._15_._peg_._1022, 387344_._15_._peg_._1772, 387344_._15_._peg_._616, 387344_._15_._peg_._617, 387344_._15_._peg_._1773, 387344_._15_._peg_._615, 387344_._15_._peg_._1774, 387344_._15_._peg_._614, 387344_._15_._peg_._1775, 387344_._15_._peg_._613, 387344_._15_._peg_._1554, 387344_._15_._peg_._288, 387344_._15_._peg_._462, 387344_._15_._peg_._321, 387344_._15_._peg_._77, 387344_._15_._peg_._2078, 387344_._15_._peg_._2190, 387344_._15_._peg_._279, 387344_._15_._peg_._454, 387344_._15_._peg_._183, 387344_._15_._peg_._2102, 387344_._15_._peg_._81, 387344_._15_._peg_._252, 387344_._15_._peg_._253, 387344_._15_._peg_._1020, 387344_._15_._peg_._1747, 387344_._15_._peg_._2139, 387344_._15_._peg_._414, 387344_._15_._peg_._746, 387344_._15_._peg_._1502, 387344_._15_._peg_._538, 387344_._15_._peg_._535, 387344_._15_._peg_._536, 387344_._15_._peg_._537, 387344_._15_._peg_._1618, 387344_._15_._peg_._346, 387344_._15_._peg_._429, 387344_._15_._peg_._1671, 387344_._15_._peg_._1672, 387344_._15_._peg_._659, 387344_._15_._peg_._850, 387344_._15_._peg_._221, 387344_._15_._peg_._324, 387344_._15_._peg_._420, 387344_._15_._peg_._305, 387344_._15_._peg_._2178, 387344_._15_._peg_._1636, 387344_._15_._peg_._1684, 387344_._15_._peg_._649, 387344_._15_._peg_._1147, 387344_._15_._peg_._1656, 387344_._15_._peg_._1738, 387344_._15_._peg_._1739